Pathway: Biosynthesis of amino acids - Anabaena sp. 90
KEGG pathway anb01230
Organism: Anabaena sp. 90 (Prokaryotes > Bacteria > Cyanobacteriota > Anabaena)
Derived from the reference map by orthology, which does not show that the pathway is active here.
Only part of this genome's gene assignments is listed here.
Class: Pathway map

This map presents a modular architecture of the biosynthesis pathways of twenty amino acids, which may be viewed as consisting of the core part and its extensions. The core part is the KEGG module for conversion of three-carbon compounds from glyceraldehyde-3P to pyruvate, together with the pathways around serine and glycine. This KEGG module is the most conserved one in the KEGG MODULE database and is found in almost all the completely sequenced genomes. The extensions are the pathways containing the reaction modules RM001, RM033, RM032, and RM002 for biosynthesis of branched-chain amino acids (left) and basic amino acids (bottom), and the pathways for biosynthesis of histidine and aromatic amino acids (top right). It is interesting to note that the so-called essential amino acids that cannot be synthesized in human and other organisms generally appear in these extensions. Furthermore, the bottom extension of basic amino acids appears to be most divergent containing multiple pathways for lysine biosynthesis and multiple gene sets for arginine biosynthesis.

## Lysine biosynthesis, DAP aminotransferase pathway, aspartate => lysine (module M00527, complete in this genome)
(1) L-Aspartate => 4-Phospho-L-aspartate. ATP + L-Aspartate <=> ADP + 4-Phospho-L-aspartate (R00480, EC 2.7.2.4). Catalysed by aspartate kinase: lysC (ANA_C11753).
(2) 4-Phospho-L-aspartate => L-Aspartate 4-semialdehyde. L-Aspartate 4-semialdehyde + Orthophosphate + NADP+ <=> 4-Phospho-L-aspartate + NADPH + H+ (R02291, EC 1.2.1.11). Catalysed by aspartate-semialdehyde dehydrogenase: asd (ANA_C10087).
(3) L-Aspartate 4-semialdehyde => (2S,4S)-4-Hydroxy-2,3,4,5-tetrahydrodipicolinate. L-Aspartate 4-semialdehyde + Pyruvate <=> (2S,4S)-4-Hydroxy-2,3,4,5-tetrahydrodipicolinate + H2O (R10147, EC 4.3.3.7). Catalysed by 4-hydroxy-tetrahydrodipicolinate synthase: dapA (ANA_C10085).
(4) (2S,4S)-4-Hydroxy-2,3,4,5-tetrahydrodipicolinate => 2,3,4,5-Tetrahydrodipicolinate. 2,3,4,5-Tetrahydrodipicolinate + NAD+ + H2O <=> (2S,4S)-4-Hydroxy-2,3,4,5-tetrahydrodipicolinate + NADH + H+ (R04198, EC 1.17.1.8). Catalysed by 4-hydroxy-tetrahydrodipicolinate reductase: dapB (ANA_C11105). Alternatively: 2,3,4,5-Tetrahydrodipicolinate + NADP+ + H2O <=> (2S,4S)-4-Hydroxy-2,3,4,5-tetrahydrodipicolinate + NADPH + H+ (R04199, EC 1.17.1.8). Catalysed by 4-hydroxy-tetrahydrodipicolinate reductase: dapB.
(5) 2,3,4,5-Tetrahydrodipicolinate => LL-2,6-Diaminoheptanedioate. LL-2,6-Diaminoheptanedioate + 2-Oxoglutarate <=> 2,3,4,5-Tetrahydrodipicolinate + L-Glutamate + H2O (R07613, EC 2.6.1.83). Catalysed by LL-diaminopimelate aminotransferase: ANA_C11356, ANA_C20087.
(6) LL-2,6-Diaminoheptanedioate <=> meso-2,6-Diaminoheptanedioate (R02735, EC 5.1.1.7). Catalysed by diaminopimelate epimerase: dapF (ANA_C11652).
(7) meso-2,6-Diaminoheptanedioate => L-Lysine. meso-2,6-Diaminoheptanedioate <=> L-Lysine + CO2 (R00451, EC 4.1.1.20). Catalysed by diaminopimelate decarboxylase: lysA (ANA_C12790), lysA (ANA_C20373).

## Glycolysis, core module involving three-carbon compounds (module M00002, complete in this genome)
(1) Glycerone phosphate <=> D-Glyceraldehyde 3-phosphate. D-Glyceraldehyde 3-phosphate <=> Glycerone phosphate (R01015, EC 5.3.1.1). Catalysed by triosephosphate isomerase (TIM): ANA_C12166.
(2) D-Glyceraldehyde 3-phosphate <=> 3-Phospho-D-glyceroyl phosphate. D-Glyceraldehyde 3-phosphate + Orthophosphate + NAD+ <=> 3-Phospho-D-glyceroyl phosphate + NADH + H+ (R01061, EC 1.2.1.12, 1.2.1.59). Catalysed by glyceraldehyde 3-phosphate dehydrogenase (phosphorylating): ANA_C12799; glyceraldehyde-3-phosphate dehydrogenase (NAD(P)+) (phosphorylating): ANA_C12497. Alternatively: D-Glyceraldehyde 3-phosphate + Orthophosphate + NADP+ <=> 3-Phospho-D-glyceroyl phosphate + NADPH + H+ (R01063, EC 1.2.1.59). Catalysed by glyceraldehyde-3-phosphate dehydrogenase (NAD(P)+) (phosphorylating): ANA_C12497.
(3) 3-Phospho-D-glyceroyl phosphate <=> 3-Phospho-D-glycerate. ATP + 3-Phospho-D-glycerate <=> ADP + 3-Phospho-D-glyceroyl phosphate (R01512, EC 2.7.2.3). Catalysed by phosphoglycerate kinase: pgk (ANA_C12852).
(4) 3-Phospho-D-glycerate <=> 2-Phospho-D-glycerate. 2-Phospho-D-glycerate <=> 3-Phospho-D-glycerate (R01518, EC 5.4.2.12). Catalysed by 2,3-bisphosphoglycerate-independent phosphoglycerate mutase: ANA_C11303.
(5) 2-Phospho-D-glycerate <=> Phosphoenolpyruvate. 2-Phospho-D-glycerate <=> Phosphoenolpyruvate + H2O (R00658, EC 4.2.1.11). Catalysed by enolase 1/2/3: ANA_C12333.
(6) Phosphoenolpyruvate => Pyruvate. ATP + Pyruvate <=> ADP + Phosphoenolpyruvate (R00200, EC 2.7.1.40). Catalysed by pyruvate kinase: ANA_C10929, ANA_C11955, pyk (ANA_C12798).

## Tryptophan biosynthesis, chorismate => tryptophan (module M00023, complete in this genome)
(1) Chorismate => Anthranilate. Chorismate + Ammonia <=> Anthranilate + Pyruvate + H2O (R00985, EC 4.1.3.27). Catalysed by anthranilate synthase component I: trpE (ANA_C11720); anthranilate synthase component II: ANA_C11144. Alternatively: Chorismate + L-Glutamine <=> Anthranilate + Pyruvate + L-Glutamate (R00986, EC 4.1.3.27). Catalysed by anthranilate synthase component I: trpE; anthranilate synthase component II: ANA_C11144.
(2) Anthranilate => N-(5-Phospho-D-ribosyl)anthranilate. N-(5-Phospho-D-ribosyl)anthranilate + Diphosphate <=> Anthranilate + 5-Phospho-alpha-D-ribose 1-diphosphate (R01073, EC 2.4.2.18). Catalysed by anthranilate phosphoribosyltransferase: trpD (ANA_C10756).
(3) N-(5-Phospho-D-ribosyl)anthranilate <=> 1-(2-Carboxyphenylamino)-1-deoxy-D-ribulose 5-phosphate (R03509, EC 5.3.1.24). Catalysed by phosphoribosylanthranilate isomerase: trpF (ANA_C11205).
(4) 1-(2-Carboxyphenylamino)-1-deoxy-D-ribulose 5-phosphate => Indoleglycerol phosphate. 1-(2-Carboxyphenylamino)-1-deoxy-D-ribulose 5-phosphate <=> Indoleglycerol phosphate + CO2 + H2O (R03508, EC 4.1.1.48). Catalysed by indole-3-glycerol phosphate synthase: ANA_C12569, trpC (ANA_C13177).
(5) Indoleglycerol phosphate => L-Tryptophan. L-Serine + Indoleglycerol phosphate <=> L-Tryptophan + D-Glyceraldehyde 3-phosphate + H2O (R02722, EC 4.2.1.20). Catalysed by tryptophan synthase alpha chain: trpA (ANA_C10878); tryptophan synthase beta chain: trpB (ANA_C10214).

## Threonine biosynthesis, aspartate => homoserine => threonine (module M00018, complete in this genome)
(1) L-Aspartate => 4-Phospho-L-aspartate. Reaction R00480 (lysC), as in step 1 of module M00527.
(2) 4-Phospho-L-aspartate => L-Aspartate 4-semialdehyde. Reaction R02291 (asd), as in step 2 of module M00527.
(3) L-Aspartate 4-semialdehyde => L-Homoserine. L-Homoserine + NAD+ <=> L-Aspartate 4-semialdehyde + NADH + H+ (R01773, EC 1.1.1.3). Catalysed by homoserine dehydrogenase: ANA_C12306. Alternatively: L-Homoserine + NADP+ <=> L-Aspartate 4-semialdehyde + NADPH + H+ (R01775, EC 1.1.1.3). Catalysed by homoserine dehydrogenase: ANA_C12306.
(4) L-Homoserine => O-Phospho-L-homoserine. ATP + L-Homoserine <=> ADP + O-Phospho-L-homoserine (R01771, EC 2.7.1.39). Catalysed by homoserine kinase: thrB (ANA_C11136).
(5) O-Phospho-L-homoserine => L-Threonine. O-Phospho-L-homoserine + H2O <=> L-Threonine + Orthophosphate (R01466, EC 4.2.3.1). Catalysed by threonine synthase: thrC (ANA_C13331), thrC (ANA_C20238).

## Ornithine biosynthesis, glutamate => ornithine (module M00028, complete in this genome)
(1) L-Glutamate => N-Acetyl-L-glutamate. Acetyl-CoA + L-Glutamate <=> CoA + N-Acetyl-L-glutamate (R00259, EC 2.3.1.1). Catalysed by glutamate N-acetyltransferase / amino-acid N-acetyltransferase: argJ (ANA_C12470).
(2) N-Acetyl-L-glutamate => N-Acetyl-L-glutamate 5-phosphate. ATP + N-Acetyl-L-glutamate <=> ADP + N-Acetyl-L-glutamate 5-phosphate (R02649, EC 2.7.2.8). Catalysed by acetylglutamate kinase: argB (ANA_C20614).
(3) N-Acetyl-L-glutamate 5-phosphate => N-Acetyl-L-glutamate 5-semialdehyde. N-Acetyl-L-glutamate 5-semialdehyde + Orthophosphate + NADP+ <=> N-Acetyl-L-glutamate 5-phosphate + NADPH + H+ (R03443, EC 1.2.1.38). Catalysed by N-acetyl-gamma-glutamyl-phosphate reductase: argC (ANA_C12332).
(4) N-Acetyl-L-glutamate 5-semialdehyde => N-Acetylornithine. N-Acetylornithine + 2-Oxoglutarate <=> N-Acetyl-L-glutamate 5-semialdehyde + L-Glutamate (R02283, EC 2.6.1.11). Catalysed by acetylornithine/N-succinyldiaminopimelate aminotransferase: argD (ANA_C11005).
(5) N-Acetylornithine => L-Ornithine. N-Acetylornithine + L-Glutamate <=> L-Ornithine + N-Acetyl-L-glutamate (R02282, EC 2.3.1.35). Catalysed by glutamate N-acetyltransferase / amino-acid N-acetyltransferase: argJ.

## Pentose phosphate pathway, non-oxidative phase, fructose-6P => ribose-5P (module M00007, complete in this genome)
(1) D-Fructose 6-phosphate + D-Glyceraldehyde 3-phosphate <=> D-Erythrose 4-phosphate + D-Xylulose 5-phosphate (R01067, EC 2.2.1.1). Catalysed by transketolase: ANA_C13813.
(2) D-Erythrose 4-phosphate + D-Fructose 6-phosphate <=> Sedoheptulose 7-phosphate + D-Glyceraldehyde 3-phosphate. Sedoheptulose 7-phosphate + D-Glyceraldehyde 3-phosphate <=> D-Erythrose 4-phosphate + D-Fructose 6-phosphate (R08575, EC 2.2.1.2). Catalysed by transaldolase: tal (ANA_C12797), ANA_C20214.
(3) Sedoheptulose 7-phosphate + D-Glyceraldehyde 3-phosphate <=> D-Ribose 5-phosphate + D-Xylulose 5-phosphate (R01641, EC 2.2.1.1). Catalysed by transketolase: ANA_C13813.
(4) D-Xylulose 5-phosphate <=> D-Ribulose 5-phosphate. D-Ribulose 5-phosphate <=> D-Xylulose 5-phosphate (R01529, EC 5.1.3.1). Catalysed by ribulose-phosphate 3-epimerase: rpe (ANA_C10179).
(5) D-Ribulose 5-phosphate <=> D-Ribose 5-phosphate. D-Ribose 5-phosphate <=> D-Ribulose 5-phosphate (R01056, EC 5.3.1.6). Catalysed by ribose 5-phosphate isomerase A: rpiA (ANA_C12594).

## Citrate cycle, first carbon oxidation, oxaloacetate => 2-oxoglutarate (module M00010, complete in this genome)
(1) Oxaloacetate + Acetyl-CoA => Citrate. Citrate + CoA <=> Acetyl-CoA + H2O + Oxaloacetate (R00351, EC 2.3.3.1). Catalysed by citrate synthase: ANA_C12400.
(2) Citrate => Isocitrate. Citrate <=> cis-Aconitate + H2O (R01325, EC 4.2.1.3). Catalysed by aconitate hydratase 2 / 2-methylisocitrate dehydratase: acnB (ANA_C20063). Then: Isocitrate <=> cis-Aconitate + H2O (R01900, EC 4.2.1.3). Catalysed by aconitate hydratase 2 / 2-methylisocitrate dehydratase: acnB. Alternatively: Citrate <=> Isocitrate (R01324, EC 4.2.1.3). Catalysed by aconitate hydratase 2 / 2-methylisocitrate dehydratase: acnB.
(3) Isocitrate => 2-Oxoglutarate. Isocitrate + NADP+ <=> Oxalosuccinate + NADPH + H+ (R01899, EC 1.1.1.42). Catalysed by isocitrate dehydrogenase: ANA_C10752. Then: Oxalosuccinate <=> 2-Oxoglutarate + CO2 (R00268, EC 1.1.1.42). Catalysed by isocitrate dehydrogenase: ANA_C10752. Alternatively: Isocitrate + NADP+ <=> 2-Oxoglutarate + CO2 + NADPH + H+ (R00267, EC 1.1.1.42). Catalysed by isocitrate dehydrogenase: ANA_C10752.

## Proline biosynthesis, glutamate => proline (module M00015, complete in this genome)
(1) L-Glutamate => L-Glutamyl 5-phosphate. ATP + L-Glutamate <=> ADP + L-Glutamyl 5-phosphate (R00239, EC 2.7.2.11). Catalysed by glutamate 5-kinase: proB (ANA_C10496).
(2) L-Glutamyl 5-phosphate => L-Glutamate 5-semialdehyde. L-Glutamate 5-semialdehyde + Orthophosphate + NADP+ <=> L-Glutamyl 5-phosphate + NADPH + H+ (R03313, EC 1.2.1.41). Catalysed by glutamate-5-semialdehyde dehydrogenase: proA (ANA_C11275), proA (ANA_C12893).
(3) L-Glutamate 5-semialdehyde => (S)-1-Pyrroline-5-carboxylate. L-Glutamate 5-semialdehyde <=> (S)-1-Pyrroline-5-carboxylate + H2O (R03314). Non-enzymatic.
(4) (S)-1-Pyrroline-5-carboxylate => L-Proline. L-Proline + NADP+ <=> (S)-1-Pyrroline-5-carboxylate + NADPH + H+ (R01251, EC 1.5.1.2). Catalysed by pyrroline-5-carboxylate reductase: proC (ANA_C10631).

## Arginine biosynthesis, ornithine => arginine (module M00844, complete in this genome)
(1) Carbamoyl phosphate + L-Ornithine => L-Citrulline. Carbamoyl phosphate + L-Ornithine <=> Orthophosphate + L-Citrulline (R01398, EC 2.1.3.3). Catalysed by ornithine carbamoyltransferase: ANA_C12997.
(2) L-Citrulline + L-Aspartate => N-(L-Arginino)succinate. ATP + L-Citrulline + L-Aspartate <=> AMP + Diphosphate + N-(L-Arginino)succinate (R01954, EC 6.3.4.5). Catalysed by argininosuccinate synthase: argG (ANA_C11537).
(3) N-(L-Arginino)succinate => L-Arginine + Fumarate. N-(L-Arginino)succinate <=> Fumarate + L-Arginine (R01086, EC 4.3.2.1). Catalysed by argininosuccinate lyase: argH (ANA_C11918).

## Cysteine biosynthesis, serine => cysteine (module M00021, complete in this genome)
(1) L-Serine => O-Acetyl-L-serine. L-Serine + Acetyl-CoA <=> O-Acetyl-L-serine + CoA (R00586, EC 2.3.1.30). Catalysed by serine O-acetyltransferase: cysE (ANA_C10901), cysE (ANA_C12695).
(2) O-Acetyl-L-serine + Hydrogen sulfide => L-Cysteine. O-Acetyl-L-serine + Hydrogen sulfide <=> L-Cysteine + Acetate (R00897, EC 2.5.1.47). Catalysed by cysteine synthase: cysK (ANA_C11450), ANA_C12362, cysK (ANA_C13261), cysK (ANA_C20309).

## Valine/isoleucine biosynthesis, pyruvate => valine / 2-oxobutanoate => isoleucine (module M00019, partly present)
(1) Pyruvate => (S)-2-Acetolactate. (S)-2-Acetolactate + CO2 <=> 2 Pyruvate (R00226, EC 2.2.1.6). Catalysed by acetolactate synthase I/II/III large subunit: ANA_C12965, ANA_C13226; acetolactate synthase I/III small subunit: ANA_C20278.
(2) (S)-2-Acetolactate <=> 3-Hydroxy-3-methyl-2-oxobutanoic acid (R05071, EC 1.1.1.86). Catalysed by ketol-acid reductoisomerase: ilvC (ANA_C11047).
(3) 3-Hydroxy-3-methyl-2-oxobutanoic acid => (R)-2,3-Dihydroxy-3-methylbutanoate. (R)-2,3-Dihydroxy-3-methylbutanoate + NADP+ <=> 3-Hydroxy-3-methyl-2-oxobutanoic acid + NADPH + H+ (R04440, EC 1.1.1.86). Catalysed by ketol-acid reductoisomerase: ilvC.
Alternative to steps 2-3: (S)-2-Acetolactate => (R)-2,3-Dihydroxy-3-methylbutanoate. (R)-2,3-Dihydroxy-3-methylbutanoate + NADP+ <=> (S)-2-Acetolactate + NADPH + H+ (R04439, EC 1.1.1.86). Catalysed by ketol-acid reductoisomerase: ilvC.
(4) (R)-2,3-Dihydroxy-3-methylbutanoate => 3-Methyl-2-oxobutanoic acid. (R)-2,3-Dihydroxy-3-methylbutanoate <=> 3-Methyl-2-oxobutanoic acid + H2O (R04441, EC 4.2.1.9). Catalysed by dihydroxy-acid dehydratase: ilvD (ANA_C10770).
(5) 3-Methyl-2-oxobutanoic acid <=> L-Valine. Reaction R01214.
(6) New starting compound: 2-Oxobutanoate => (S)-2-Aceto-2-hydroxybutanoate. Pyruvate + 2-Oxobutanoate <=> (S)-2-Aceto-2-hydroxybutanoate + CO2 (R08648, EC 2.2.1.6). Catalysed by acetolactate synthase I/II/III large subunit: ANA_C12965, ANA_C13226; acetolactate synthase I/III small subunit: ANA_C20278.
(7) (S)-2-Aceto-2-hydroxybutanoate <=> (R)-3-Hydroxy-3-methyl-2-oxopentanoate (R05069, EC 1.1.1.86). Catalysed by ketol-acid reductoisomerase: ilvC.
(8) (R)-3-Hydroxy-3-methyl-2-oxopentanoate => (R)-2,3-Dihydroxy-3-methylpentanoate. (R)-2,3-Dihydroxy-3-methylpentanoate + NADP+ <=> (R)-3-Hydroxy-3-methyl-2-oxopentanoate + NADPH + H+ (R05068, EC 1.1.1.86). Catalysed by ketol-acid reductoisomerase: ilvC.
(9) (R)-2,3-Dihydroxy-3-methylpentanoate => (S)-3-Methyl-2-oxopentanoic acid. (R)-2,3-Dihydroxy-3-methylpentanoate <=> (S)-3-Methyl-2-oxopentanoic acid + H2O (R05070, EC 4.2.1.9). Catalysed by dihydroxy-acid dehydratase: ilvD.
(10) (S)-3-Methyl-2-oxopentanoic acid <=> L-Isoleucine. Reaction R02199.

## Histidine biosynthesis, PRPP => histidine (module M00026, partly present)
(1) 5-Phospho-alpha-D-ribose 1-diphosphate => 1-(5-Phospho-D-ribosyl)-ATP. 1-(5-Phospho-D-ribosyl)-ATP + Diphosphate <=> ATP + 5-Phospho-alpha-D-ribose 1-diphosphate (R01071, EC 2.4.2.17). Catalysed by ATP phosphoribosyltransferase: hisG (ANA_C10198); ATP phosphoribosyltransferase regulatory subunit: ANA_C12581.
(2) 1-(5-Phospho-D-ribosyl)-ATP => Phosphoribosyl-AMP. 1-(5-Phospho-D-ribosyl)-ATP + H2O <=> Phosphoribosyl-AMP + Diphosphate (R04035, EC 3.6.1.31). Catalysed by phosphoribosyl-AMP cyclohydrolase / phosphoribosyl-ATP pyrophosphohydrolase: ANA_C20048.
(3) Phosphoribosyl-AMP => 5-(5-Phospho-D-ribosylaminoformimino)-1-(5-phosphoribosyl)-imidazole-4-carboxamide. Phosphoribosyl-AMP + H2O <=> 5-(5-Phospho-D-ribosylaminoformimino)-1-(5-phosphoribosyl)-imidazole-4-carboxamide (R04037, EC 3.5.4.19). Catalysed by phosphoribosyl-AMP cyclohydrolase: hisI (ANA_C11409); phosphoribosyl-AMP cyclohydrolase / phosphoribosyl-ATP pyrophosphohydrolase: ANA_C20048.
(4) 5-(5-Phospho-D-ribosylaminoformimino)-1-(5-phosphoribosyl)-imidazole-4-carboxamide <=> N-(5'-Phospho-D-1'-ribulosylformimino)-5-amino-1-(5''-phospho-D-ribosyl)-4-imidazolecarboxamide (R04640, EC 5.3.1.16). Catalysed by phosphoribosylformimino-5-aminoimidazole carboxamide ribotide isomerase: hisA (ANA_C20351).
(5) N-(5'-Phospho-D-1'-ribulosylformimino)-5-amino-1-(5''-phospho-D-ribosyl)-4-imidazolecarboxamide => D-erythro-1-(Imidazol-4-yl)glycerol 3-phosphate. N-(5'-Phospho-D-1'-ribulosylformimino)-5-amino-1-(5''-phospho-D-ribosyl)-4-imidazolecarboxamide + L-Glutamine <=> D-erythro-1-(Imidazol-4-yl)glycerol 3-phosphate + 1-(5'-Phosphoribosyl)-5-amino-4-imidazolecarboxamide + L-Glutamate (R04558, EC 4.3.2.10). Catalysed by imidazole glycerol-phosphate synthase subunit HisF: hisF (ANA_C11529); imidazole glycerol-phosphate synthase subunit HisH: hisH (ANA_C10794).
(6) D-erythro-1-(Imidazol-4-yl)glycerol 3-phosphate => 3-(Imidazol-4-yl)-2-oxopropyl phosphate. D-erythro-1-(Imidazol-4-yl)glycerol 3-phosphate <=> 3-(Imidazol-4-yl)-2-oxopropyl phosphate + H2O (R03457, EC 4.2.1.19). Catalysed by imidazoleglycerol-phosphate dehydratase: ANA_C12171.
(7) 3-(Imidazol-4-yl)-2-oxopropyl phosphate => L-Histidinol phosphate. L-Histidinol phosphate + 2-Oxoglutarate <=> 3-(Imidazol-4-yl)-2-oxopropyl phosphate + L-Glutamate (R03243, EC 2.6.1.9). Catalysed by histidinol-phosphate aminotransferase: ANA_C11792.
(8) L-Histidinol phosphate => L-Histidinol. Reaction R03013.
(9) L-Histidinol => L-Histidinal. L-Histidinol + NAD+ <=> L-Histidinal + NADH + H+ (R03012, EC 1.1.1.23). Catalysed by histidinol dehydrogenase: hisD (ANA_C20755).
(10) L-Histidinal => L-Histidine. L-Histidinal + H2O + NAD+ <=> L-Histidine + NADH + H+ (R01163, EC 1.1.1.23). Catalysed by histidinol dehydrogenase: hisD.

## Shikimate pathway, phosphoenolpyruvate + erythrose-4P => chorismate (module M00022, partly present)
(1) Phosphoenolpyruvate + D-Erythrose 4-phosphate => 2-Dehydro-3-deoxy-D-arabino-heptonate 7-phosphate. Phosphoenolpyruvate + D-Erythrose 4-phosphate + H2O <=> 2-Dehydro-3-deoxy-D-arabino-heptonate 7-phosphate + Orthophosphate (R01826, EC 2.5.1.54). Catalysed by 3-deoxy-7-phosphoheptulonate synthase: ANA_C10368; 3-deoxy-7-phosphoheptulonate synthase: ccmA (ANA_C11674).
(2) 2-Dehydro-3-deoxy-D-arabino-heptonate 7-phosphate => 3-Dehydroquinate. 2-Dehydro-3-deoxy-D-arabino-heptonate 7-phosphate <=> 3-Dehydroquinate + Orthophosphate (R03083, EC 4.2.3.4). Catalysed by 3-dehydroquinate synthase: aroB (ANA_C13724).
(3) 3-Dehydroquinate => 3-Dehydroshikimate. 3-Dehydroquinate <=> 3-Dehydroshikimate + H2O (R03084, EC 4.2.1.10). Catalysed by 3-dehydroquinate dehydratase II: aroQ (ANA_C13662).
(4) 3-Dehydroshikimate => Shikimate. Reaction R02413.
(5) Shikimate => Shikimate 3-phosphate. ATP + Shikimate <=> ADP + Shikimate 3-phosphate (R02412, EC 2.7.1.71). Catalysed by shikimate kinase: aroK (ANA_C20143).
(6) Shikimate 3-phosphate => 5-O-(1-Carboxyvinyl)-3-phosphoshikimate. Phosphoenolpyruvate + Shikimate 3-phosphate <=> Orthophosphate + 5-O-(1-Carboxyvinyl)-3-phosphoshikimate (R03460, EC 2.5.1.19). Catalysed by 3-phosphoshikimate 1-carboxyvinyltransferase: aroA (ANA_C10188).
(7) 5-O-(1-Carboxyvinyl)-3-phosphoshikimate => Chorismate. 5-O-(1-Carboxyvinyl)-3-phosphoshikimate <=> Chorismate + Orthophosphate (R01714, EC 4.2.3.5). Catalysed by chorismate synthase: aroC (ANA_C10564).

## Phenylalanine biosynthesis, chorismate => phenylpyruvate => phenylalanine (module M00024, partly present)
(1) Chorismate <=> Prephenate (R01715, EC 5.4.99.5). Catalysed by chorismate mutase: aroH (ANA_C10922).
(2) Prephenate => Phenylpyruvate. Prephenate <=> Phenylpyruvate + H2O + CO2 (R01373, EC 4.2.1.51). Catalysed by prephenate dehydratase: pheA (ANA_C10790).
(3) Phenylpyruvate => L-Phenylalanine. L-Phenylalanine + 2-Oxoglutarate <=> Phenylpyruvate + L-Glutamate (R00694, EC 2.6.1.1, 2.6.1.9). Catalysed by aspartate aminotransferase: ANA_C11031; histidinol-phosphate aminotransferase: ANA_C11792.

## Isoleucine biosynthesis, pyruvate => 2-oxobutanoate (module M00535, partly present)
(1) Pyruvate => (R)-2-Methylmalate. Reaction R07399.
(2) (R)-2-Methylmalate => 2-Methylmaleate. (R)-2-Methylmalate <=> 2-Methylmaleate + H2O (R03896, EC 4.2.1.35). Catalysed by 3-isopropylmalate/(R)-2-methylmalate dehydratase large subunit: leuC (ANA_C12115); 3-isopropylmalate/(R)-2-methylmalate dehydratase small subunit: leuD (ANA_C12114).
(3) 2-Methylmaleate => D-erythro-3-Methylmalate. 2-Methylmaleate + H2O <=> D-erythro-3-Methylmalate (R03898, EC 4.2.1.35). Catalysed by 3-isopropylmalate/(R)-2-methylmalate dehydratase large subunit: leuC; 3-isopropylmalate/(R)-2-methylmalate dehydratase small subunit: leuD.
(4) D-erythro-3-Methylmalate => 2-Oxobutanoate. 2-Oxobutanoate + CO2 + NADH + H+ <=> D-erythro-3-Methylmalate + NAD+ (R00994, EC 1.1.1.85). Catalysed by 3-isopropylmalate dehydrogenase: ANA_C11594.

## Formaldehyde assimilation, ribulose monophosphate pathway (module M00345, partly present)
(1) D-Ribulose 5-phosphate + Formaldehyde <=> D-arabino-Hex-3-ulose 6-phosphate. Reaction R05338.
(2) D-arabino-Hex-3-ulose 6-phosphate <=> D-Fructose 6-phosphate. Reaction R05339.
(3) D-Fructose 6-phosphate <=> D-Fructose 1,6-bisphosphate. ATP + D-Fructose 6-phosphate <=> ADP + D-Fructose 1,6-bisphosphate (R00756, EC 2.7.1.11). Catalysed by ATP-dependent phosphofructokinase / diphosphate-dependent phosphofructokinase: pfkA (ANA_C11951).
(4) D-Fructose 1,6-bisphosphate <=> D-Glyceraldehyde 3-phosphate. D-Fructose 1,6-bisphosphate <=> Glycerone phosphate + D-Glyceraldehyde 3-phosphate (R01068, EC 4.1.2.13). Catalysed by fructose-bisphosphate aldolase, class II: fba (ANA_C12684).

## Further reactions
N-Succinyl-2-L-amino-6-oxoheptanedioate => N-Succinyl-LL-2,6-diaminoheptanedioate. N-Succinyl-LL-2,6-diaminoheptanedioate + 2-Oxoglutarate <=> N-Succinyl-2-L-amino-6-oxoheptanedioate + L-Glutamate (R04475, EC 2.6.1.17). Catalysed by acetylornithine/N-succinyldiaminopimelate aminotransferase: argD.
L-Homocysteine => L-Methionine. 5-Methyltetrahydrofolate + L-Homocysteine <=> Tetrahydrofolate + L-Methionine (R00946, EC 2.1.1.13). Catalysed by 5-methyltetrahydrofolate--homocysteine methyltransferase: metH (ANA_C20393).
L-Threonine => 2-Oxobutanoate. L-Threonine <=> 2-Oxobutanoate + Ammonia (R00996, EC 4.3.1.19). Catalysed by threonine dehydratase: ilvA (ANA_C10904).
L-Methionine => S-Adenosyl-L-methionine. Orthophosphate + Diphosphate + S-Adenosyl-L-methionine <=> ATP + L-Methionine + H2O (R00177, EC 2.5.1.6). Catalysed by S-adenosylmethionine synthetase: metK (ANA_C12298).
3-Phospho-D-glycerate <=> 3-Phosphonooxypyruvate. 3-Phospho-D-glycerate + NAD+ <=> 3-Phosphonooxypyruvate + NADH + H+ (R01513, EC 1.1.1.95). Catalysed by D-3-phosphoglycerate dehydrogenase / 2-oxoglutarate reductase: ANA_C13336.
3-(4-Hydroxyphenyl)pyruvate => L-Tyrosine. L-Tyrosine + 2-Oxoglutarate <=> 3-(4-Hydroxyphenyl)pyruvate + L-Glutamate (R00734, EC 2.6.1.1, 2.6.1.9). Catalysed by aspartate aminotransferase: ANA_C11031; histidinol-phosphate aminotransferase: ANA_C11792.
L-Arogenate => L-Phenylalanine. L-Arogenate <=> L-Phenylalanine + H2O + CO2 (R00691, EC 4.2.1.51). Catalysed by prephenate dehydratase: pheA.
D-Ribose 5-phosphate => 5-Phospho-alpha-D-ribose 1-diphosphate. ATP + D-Ribose 5-phosphate <=> AMP + 5-Phospho-alpha-D-ribose 1-diphosphate (R01049, EC 2.7.6.1). Catalysed by ribose-phosphate pyrophosphokinase: ribP (ANA_C12600).
3-Methyl-2-oxobutanoic acid => alpha-Isopropylmalate. alpha-Isopropylmalate + CoA <=> Acetyl-CoA + 3-Methyl-2-oxobutanoic acid + H2O (R01213, EC 2.3.3.13). Catalysed by 2-isopropylmalate synthase: leuA (ANA_C11773), ANA_C20318.
alpha-Isopropylmalate => (2R,3S)-3-Isopropylmalate. (2R,3S)-3-Isopropylmalate <=> alpha-Isopropylmalate (R10170, EC 4.2.1.33). Catalysed by 3-isopropylmalate/(R)-2-methylmalate dehydratase large subunit: leuC; 3-isopropylmalate/(R)-2-methylmalate dehydratase small subunit: leuD.
(2R,3S)-3-Isopropylmalate => 4-Methyl-2-oxopentanoate. (2R,3S)-3-Isopropylmalate + NAD+ <=> 4-Methyl-2-oxopentanoate + CO2 + NADH + H+ (R10052, EC 1.1.1.85). Catalysed by 3-isopropylmalate dehydrogenase: ANA_C11594.
L-Aspartate <=> Oxaloacetate. L-Aspartate + 2-Oxoglutarate <=> Oxaloacetate + L-Glutamate (R00355, EC 2.6.1.1). Catalysed by aspartate aminotransferase: ANA_C11031.
L-Aspartate => L-Asparagine. ATP + L-Aspartate + L-Glutamine + H2O <=> AMP + Diphosphate + L-Asparagine + L-Glutamate (R00578, EC 6.3.5.4). Catalysed by asparagine synthase (glutamine-hydrolysing): ANA_C12786, asnB (ANA_C12791).
L-Glutamate => L-Glutamine. ATP + L-Glutamate + Ammonia <=> ADP + Orthophosphate + L-Glutamine (R00253, EC 6.3.1.2). Catalysed by glutamine synthetase: glnA (ANA_C12476).
Glycine <=> L-Serine. 5,10-Methylenetetrahydrofolate + Glycine + H2O <=> Tetrahydrofolate + L-Serine (R00945, EC 2.1.2.1). Catalysed by glycine hydroxymethyltransferase: ANA_C10390.
L-Serine => Pyruvate. L-Serine <=> Pyruvate + Ammonia (R00220, EC 4.3.1.19). Catalysed by threonine dehydratase: ilvA.
(S)-1-Pyrroline-5-carboxylate => L-Proline. L-Proline + NAD+ <=> (S)-1-Pyrroline-5-carboxylate + NADH + H+ (R01248, EC 1.5.1.2). Catalysed by pyrroline-5-carboxylate reductase: proC.
O-Phospho-L-serine => L-Cysteine. O-Phospho-L-serine + Hydrogen sulfide <=> L-Cysteine + Orthophosphate (R07274, EC 2.5.1.47). Catalysed by cysteine synthase: cysK, ANA_C12362.
L-Histidinol => L-Histidine. L-Histidinol + 2 NAD+ + H2O <=> L-Histidine + 2 NADH + 2 H+ (R01158, EC 1.1.1.23). Catalysed by histidinol dehydrogenase: hisD.

## Modules complete in this genome
Lysine biosynthesis, DAP aminotransferase pathway, aspartate => lysine (M00527)
Cysteine biosynthesis, serine => cysteine (M00021)
Tryptophan biosynthesis, chorismate => tryptophan (M00023)
Ornithine biosynthesis, glutamate => ornithine (M00028)
Citrate cycle, first carbon oxidation, oxaloacetate => 2-oxoglutarate (M00010)
Glycolysis, core module involving three-carbon compounds (M00002)
PRPP biosynthesis, ribose-5P => PRPP (M00005)
Pentose phosphate pathway, non-oxidative phase, fructose-6P => ribose-5P (M00007)
Proline biosynthesis, glutamate => proline (M00015)
Threonine biosynthesis, aspartate => homoserine => threonine (M00018)
Leucine biosynthesis, 2-oxoisovalerate => 2-oxoisocaproate (M00432)
Arginine biosynthesis, ornithine => arginine (M00844)
